SRR9220022.asm1 (Gibbons-Lab/2021_microbiome_course_data): genome-scale metabolic model of an organism or community that the file does not name
File SRR9220022.asm1.xml.gz in the GitHub repository Gibbons-Lab/2021_microbiome_course_data.
Description: This model was built with CarveMe version 1.5.1

The model has 3015 reactions, 1712 metabolites and 1346 genes. Metabolites by compartment: cytosol 1114, extracellular space 310, periplasm 288.
The model file names no subsystems; reactions are grouped by the subsystem or pathway that their identifiers have in BiGG, VMH, KEGG or MetaCyc, so a group may be only a fragment of its pathway.

Subsystems (reactions, genes):
- Exchange and demand reactions: 306, 0
- Transport, Inner Membrane: 264, 200
- Transport: 222, 250
- Alternate Carbon Metabolism: 154, 177
- Cofactor and Prosthetic Group Biosynthesis: 138, 153
- Nucleotide Salvage Pathway: 132, 94
- Glycerophospholipid metabolism: 111, 28
- Transport, Outer Membrane Porin: 95, 4
- PHAs Metabolism: 94, 4
- Inorganic Ion Transport and Metabolism: 64, 85
- Reactions with no subsystem: 63, 50
- Transport, extracellular: 63, 84
- Amino Acid Metabolism: 59, 32
- Nucleotide Metabolism: 53, 26
- Cell Envelope Biosynthesis: 45, 48
- Arginine and proline metabolism: 42, 34
- Membrane Lipid Metabolism: 36, 19
- Murein Recycling: 34, 27
- Transport, Outer Membrane: 33, 10
- Glycolysis / Gluconeogenesis: 31, 69
- Purine and Pyrimidine Biosynthesis: 29, 57
- Oxidative Phosphorylation: 29, 51
- Cofactor and Prosthetic Group Metabolism: 28, 40
- Methionine Metabolism: 26, 29
- Valine, leucine, and isoleucine metabolism: 25, 26
- Tyrosine, Tryptophan, and Phenylalanine Metabolism: 24, 41
- Pyruvate metabolism: 23, 47
- Amino acids and related molecules: 21, 17
- Pyrimidine metabolism: 21, 11
- Cysteine Metabolism: 18, 31
- Histidine metabolism: 18, 19
- Carbohydrate Metabolism: 17, 15
- Butanoate metabolism: 17, 19
- Folate Metabolism: 17, 23
- Carbohydrates and related molecules: 17, 16
- Transport, solvent extrusion: 17, 9
- Threonine and Lysine Metabolism: 17, 30
- Pentose phosphate pathway: 17, 32
- Fatty Acid Metabolism: 17, 11
- Citric Acid Cycle: 16, 27
- Nitrogen metabolism: 16, 17
- Purine metabolism: 15, 11
- Glycine and Serine Metabolism: 15, 26
- Lipid Metabolism: 12, 8
- ATP-driven transport: 12, 13
- Murein Biosynthesis: 12, 13
- Nucleotides and nucleic acids: 11, 9
- Alanine and Aspartate Metabolism: 11, 23
- Xenobiotic tolerance: 11, 6
- Starch and sucrose metabolism: 10, 14
- Fructose and mannose metabolism: 10, 15
- Secondary transporters: 10, 10
- Energy Production and Conversion: 9, 9
- Valine, leucine and isoleucine degradation: 9, 12
- Glutamate metabolism: 9, 22
- Central Metabolism: 8, 9
- Nucleotides: 8, 10
- Iron uptake and metabolism: 8, 4
- Metabolite Repair: 8, 2
- Transport, ABC system: 7, 13
- Alternate Carbon, Levulinate Metabolism: 7, 2
- Lysine biosynthesis: 7, 5
- Methylglyoxal Metabolism: 7, 20
- Vitamins and Cofactor Biosynthesis: 7, 6
- Transport of unknown mechanism: 7, 1
- Redox Metabolism: 7, 7
- Glycine, serine and threonine metabolism: 7, 13
- Lysine metabolism: 7, 5
- Alternate Carbon and Nitrogen source, Amines and Polyamines Metabolism: 7, 2
- Galactose metabolism: 7, 9
- Sterol Biosynthesis: 7, 4
- Fatty acid activation: 7, 8
- Mannan Metabolism: 7, 1
- Fatty Acid Degradation: 6, 9
- Selenoamino acid metabolism: 6, 7
- Sulfur metabolism: 6, 4
- Folate biosynthesis: 6, 5
- Glyoxylate and dicarboxylate metabolism: 6, 9
- NAD Metabolism: 6, 10
- Polyprenyl Metabolism: 6, 5
- Aromatic Compounds Degradation, B Ketoadipate pathway: 5, 1
- Lipids: 5, 8
- Propanoate metabolism: 5, 5
- Thiamine metabolism: 5, 4
- Stickland Reaction: 5, 4
- Aromatic Compound degradation: 5, 5
- Heavy Metal Tolerance: 5, 3
- PEP-dependent transporter: 5, 16
- 4 hydroxyphenylacetate catabolism: 5, 1
- Cell Wall/Membrane/Envelope Metabolism: 5, 5
- Glyoxylate Metabolism: 5, 7
- Anaplerotic Reactions: 5, 7
- Alginate biosynthesis: 4, 2
- Phenylalanine, tyrosine and tryptophan biosynthesis: 4, 5
- Membrane bioenergetics: 4, 7
- Pyrimidine catabolism: 4, 5
- Fatty acid synthesis: 4, 10
- TCA cycle: 4, 11
- Xylan Metabolism: 4, 3
- Pantothenate and CoA biosynthesis: 3, 2
- Riboflavin metabolism: 3, 5
- Purine metabolism (De novo): 3, 5
- Other Amino Acid Metabolism: 3, 6
- Nicotinate and nicotinamide metabolism: 3, 3
- One carbon pool by folate: 3, 4
- Terpenoid backbone biosynthesis: 3, 5
- Channel-type facilitator: 3, 7
- Inositol phosphate metabolism: 3, 4
- Glycolysis: 2, 2
- Ubiquinone and other terpenoid-quinone biosynthesis: 2, 3
- Benzoate degradation: 2, 4
- Pentose and glucuronate interconversions: 2, 5
- aminophosphonate metabolism: 2, 3
- Phosphonate and phosphinate metabolism: 2, 2
- Coenzymes and prosthetic groups: 2, 3
- Glycerolipid metabolism: 2, 6
- beta-Alanine metabolism: 2, 3
- Alanine, aspartate and glutamate metabolism: 2, 2
- ROS Detoxification: 2, 4
- Phosphate and sulfur: 2, 1
- Oxidoreduction of electron transfer metabolites: 2, 2
- Cholesterol metabolism: 2, 7
- Glucan Metabolism: 2, 2
- Calvin cycle/Pentose phosphate pathway: 2, 2
- Glutathione metabolism: 2, 4
- Nitrite metabolism: 2, 2
- Tyrosine metabolism: 2, 1
- Respiratory chain: 2, 7
- Biomass and maintenance functions: 2, 3
- Gluconeogenesis: 2, 3
- Inorganic polyphosphates metabolism: 2, 1
- Vitamin B6 metabolism: 2, 2
- Aminosugar metabolism: 2, 9
- 1 2 Propanediol Catabolism: 1, 0
- Alternate Carbon: 1, 1
- Urea cycle and metabolism of amino groups: 1, 0
- Cofactor and Prosthetic Group Biosynthesis, Thiamine Metabolism: 1, 0
- PHB byosynthesis: 1, 1
- Aminosugars metabolism: 1, 1
- Amino acid metabolism: Valine, Leucine and Isoleucine biosynthesis: 1, 3
- Alternate Carbon, Butanediol Metabolism: 1, 2
- Vitamins & Cofactor Biosynthesis: 1, 0
- Amino acid metabolism: Cysteine and Methionine metabolism: 1, 1
- IMP Biosynthesis: 1, 3
- Ubiquinone Biosynthesis: 1, 1
- Cofactor and Prosthetic Group Biosynthesis, Pantothenate and CoA Biosynthesis: 1, 1
- ARG transport: 1, 2
- arsenate detoxification II: 1, 1
- Cell Envelope Biosynthesis, Cellulose Metabolism: 1, 1
- Alternate Carbon and Nitrogen source, Nucleotide Metabolism: 1, 0
- Other function: 1, 1
- Alternate Carbon and Nitrogen source, D Amino acids Metabolism: 1, 0
- Pyrimidine Biosynthesis: 1, 1
- Alternate Carbon, Ascorbate and Aldarate Metabolism: 1, 1
- Methionine Salvage: 1, 0
- Energy Metabolism: 1, 2
- Methane metabolism: 1, 1
- Lysine degradation: 1, 0
- Vitamin B12 and protoheme metabolism: 1, 1
- Putative Transporters: 1, 1
- Photorespiration/Glyoxylate Degredation: 1, 1
- Teichoic acid biosynthesis: 1, 2
- Sulfite metabolism: 1, 0
- Citrate cycle (TCA cycle): 1, 1
- Fatty acid elongation: 1, 9
- Laminarine Metabolism: 1, 2
- Membrane Metabolism: 1, 3
- Photosynthesis: 1, 1
- Cofactor and Prosthetic Group Biosynthesis, Terpenoid backbone biosynthesis: 1, 1
- Cofactor biosynthesis: Folate biosynthesis: 1, 2
- Other: 1, 0
- Aromatic Acid Breakdown: 1, 1
- Porphyrin and chlorophyll metabolism: 1, 1
- Phenylalanine metabolism: 1, 0
- Aromatic Compounds Degradation, Homogentisate pathway: 1, 0
- CoA Biosynthesis: 1, 2
- Aromatic Compounds Degradation, Phenylacetyl CoA Catabolom: 1, 1
- Translation: 1, 2
- Pyridoxine Metabolism: 1, 1
- Raffinose Metabolism: 1, 2
- Alternate Carbon source: 1, 1
- Glycogen and sucrose metabolism: 1, 1
- FUM transport: 1, 1
- Thiamin Biosynthesis: 1, 1
- Tryptophan metabolism: 1, 4
- Amino sugar and nucleotide sugar metabolism: 1, 1

Biomass reaction Biomass reaction: 0.000223 10-Formyltetrahydrofolate + 0.513689 L-Alanine + 0.000223 S-Adenosyl-L-methionine + 0.295792 L-Arginine + 0.241055 L-Asparagine + 0.241055 L-Aspartate + 54.1248 ATP + 0.005205 Calcium + 0.005205 Chloride + 0.000576 Coenzyme A + 0.0001 Co2+ + 0.133508 CTP + 0.000709 Copper + 0.09158 L-Cysteine + 0.026166 DATP + 0.027017 DCTP + 0.027017 DGTP + 0.026166 DTTP + 0.000223 Flavin adenine dinucleotide oxidized + 0.006715 Fe2+ + 0.007808 Iron (Fe3+) + 0.26316 L-Glutamine + 0.26316 L-Glutamate + 0.612638 Glycine + 0.215096 GTP + 48.6015 H2O + 0.094738 L-Histidine + 0.290529 L-Isoleucine + 0.195193 Potassium + 0.450531 L-Leucine + 0.343161 L-Lysine + 0.153686 L-Methionine + 0.008675 Magnesium + 0.000223 5,10-Methylenetetrahydrofolate + 0.000691 Manganese + 0.0001 Menaquinol 8 + 0.001831 Nicotinamide adenine dinucleotide + 0.000447 Nicotinamide adenine dinucleotide phosphate + 0.185265 L-Phenylalanine + 0.221055 L-Proline + 0.000223 Pyridoxal 5'-phosphate + 0.000223 Riboflavin C17H20N4O6 + 0.215792 L-Serine + 0.004338 Sulfate + 0.000223 5,6,7,8-Tetrahydrofolate + 0.000223 Thiamine diphosphate + 0.253687 L-Threonine + 0.056843 L-Tryptophan + 0.137896 L-Tyrosine + 0.1 Undecaprenyl-diphospho-N-acetylmuramoyl-(N-acetylglucosamine)-L-ala-D-glu-meso-2,6-diaminopimeloyl-D-ala-D-ala + 0.144104 UTP + 0.423162 L-Valine + 0.000341 Zinc => 53.95 ADP + 53.95 H+ + 53.9457 Phosphate + 0.773903 Diphosphate